Porphyrin and chlorophyll metabolism in an organism or community that the file does not name
Subsystem of 1496.6003.PATRIC.KEGGprot.bhi (csbl/cdifficile_diet_interactions), a genome-scale metabolic model of an organism or community that the file does not name. It holds 39 reactions and 46 genes.
The model file names no subsystems; reactions are grouped by the subsystem or pathway that their identifiers have in BiGG, VMH, KEGG or MetaCyc, so a group may be only a fragment of its pathway.
The model names genes by KEGG entries, such as cdf:CD630_17330. These are probably homologs, not this organism's own genes.

reaction | equation | compartment | EC | gene rule | PMID
rxn35415_c: RXN-10642 | UroporphyrinogenI + 4 H+ → CoproporphyrinogenI + 4 CO2 | cytosol | 4.1.1.37 | cdf:CD630_17330 | -
rxn03513_c: S-Adenosyl-L-methionine:precorrin-3B C17-methyltransferase | Precorrin 3B + S-Adenosyl-L-methionine ⇌ Precorrin 4 + S-Adenosyl-homocysteine + 2 H+ | cytosol | 2.1.1.131 | fgo:C4N16_00305 or cdf:CD630_34240 | -
rxn03514_c: S-adenosyl-L-methionine:precorrin-4 C11 methyltransferase | Precorrin 4 + S-Adenosyl-L-methionine ⇌ Precorrin 5 + S-Adenosyl-homocysteine + H+ | cytosol | 2.1.1.133 | cdf:CD630_34260 | -
rxn30072_c: Precorrin-4 C11-Methyltransferase | Cobalt-precorrin 4 + S-Adenosyl-L-methionine ⇌ Cobalt-precorrin 5 + S-Adenosyl-homocysteine | cytosol | 2.1.1.133 | cdf:CD630_34260 | -
rxn04047_c: precorrin-3B C17-methyltransferase | Cobalt-precorrin 3 + S-Adenosyl-L-methionine ⇌ Cobalt-precorrin 4 + S-Adenosyl-homocysteine + H+ | cytosol | 2.1.1.131 | fgo:C4N16_00305 or cdf:CD630_34240 | -
rxn07587_c: S-Adenosyl-L-Methionine:Cobalt-Precorrin-5B (C1)-Methyltransferase | Cobalt-precorrin 5B + S-Adenosyl-L-methionine ⇌ Cobalt-precorrin 6 + S-Adenosyl-homocysteine + H+ | cytosol | 2.1.1.195 | fpa:FPR_29210 or cdf:CD630_34290 or fpra:CG447_11805 or pth:PTH_0951 or shi:Shel_21220 or fpr:FP2_02770 | -
rxn35413_c: Uroporphyrinogen Methyltransferase | 2 S-Adenosyl-L-methionine + UroporphyrinogenIII ⇌ Precorrin 2 + 2 S-Adenosyl-homocysteine + H+ | cytosol | 2.1.1.107 | cdf:CD630_34200 | -
rxn02774_c: S-Adenosyl-L-methionine:uroporphyrin-III C-methyltransferase | NAD + Precorrin 2 ⇌ NADH + 2 H+ + Sirohydrochlorin | cytosol | 1.3.1.76 | cdf:CD630_34180 | -
rxn37661_c: Anaerobic Cobalt Chelatase | Co2+ + Sirohydrochlorin ⇌ Cobalt-precorrin 2 + 2 H+ | cytosol | 4.99.1.3 | lgo:JCM16774_2166 or cdf:CD630_34220 or kal:KALB_1452 | -
rxn28987_c: Sirohydrochlorin Ferrochelatase | Sirohydrochlorin + Fe2+ ⇌ Siroheme + 2 H+ | cytosol | 4.99.1.4 | cdf:CD630_34180 | -
rxn04050_c: precorrin-6A reductase | NADPH + 2 H+ + Cobalt-precorrin 6 ⇌ Cobalt-precorrin 6B + NADP | cytosol | 1.3.1.54 | cdf:CD630_34230 | -
rxn30256_c: Cobalt-Precorrin5A Hydrolase | H2O + Cobalt-precorrin 5 ⇌ H+ + Acetaldehyde + Cobalt-precorrin 5B | cytosol | 3.7.1.12 | cdf:CD630_34250 | -
rxn03540_c: adenosylcobyric acid synthase (glutamine-hydrolysing) | Adenosyl cobyrinate diamide + 4 H2O + 4 ATP + 4 L-Glutamine ⇌ Adenosylcobyric acid + 4 ADP + 4 Phosphate + 4 L-Glutamate + 4 H+ | cytosol | 6.3.5.10 | cdf:CD630_34350 | -
rxn06979_c: Cobyrinate:L-Glutamine Amido-Ligase (Adp-Forming) | Cobyrinate + 2 H2O + 2 ATP + 2 L-Glutamine ⇌ Cob(II)yrinate diamide + 2 ADP + 2 Phosphate + 2 L-Glutamate + 2 H+ | cytosol | 6.3.5.11 | cdf:CD630_34340 | -
rxn06887_c: rxn06887 | Hydrogenobyrinate + 2 H2O + 2 ATP + 2 L-Glutamine ⇌ Hydrogenobyrinate diamide + 2 ADP + 2 Phosphate + 2 L-Glutamate + 2 H+ | cytosol | 6.3.5.9 | cdf:CD630_34340 | -
rxn10476_c: Hydrogenobyrinic-Acid-A,C-Diamide:Cobalt Cobalt-Ligase (Adp-Forming) | H2O + ATP + Co2+ + Hydrogenobyrinate diamide ⇌ ADP + Phosphate + 5 H+ + Cob(II)yrinate diamide | cytosol | 6.6.1.2 | ruk:A4V00_03225 | -
rxn24142_c: Adenosylcobinamide-Phosphate Synthase | (R)-1-Aminopropan-2-yl phosphate + ATP + Adenosylcobyric acid ⇌ Adenosyl cobinamide phosphate + ADP + Phosphate + H+ | cytosol | 6.3.1.10 | cdf:CD630_34330 or thv:ADU37_CDS17790 | -
rxn04413_c: rxn04413 | GTP + Adenosyl cobinamide ⇌ GDP + H+ + Adenosyl cobinamide phosphate | cytosol | 2.7.1.156 | cdf:CD630_34380 | -
rxn03537_c: Adenosyl cobinamide phosphate guanyltransferase | GTP + Adenosyl cobinamide phosphate ⇌ Adenosylcobinamide-GDP + PPi | cytosol | 2.7.7.62 | cdf:CD630_34380 | -
rxn19322_c: Cobs | alpha-Ribazole + Adenosylcobinamide-GDP ⇌ H+ + GMP + Calomide | cytosol | 2.7.8.26 | cdf:CD630_34370 | -
rxn08194_c: Atp:Cob(I)Alamin Co-Beta-Adenosyltransferase | Cbl + ATP ⇌ Calomide + Triphosphate | cytosol | 2.5.1.17 | cdf:CD630_19190 | -
rxn03536_c: Adenosyl cobinamide kinase | Adenosyl cobinamide + ATP ⇌ Adenosyl cobinamide phosphate + ADP + H+ | cytosol | 2.7.1.156 | cdf:CD630_34380 | -
rxn05054_c: adenosylcobyric acid:(R)-1-aminopropan-2-ol ligase (ADP-forming) | 1-Aminopropan-2-ol + ATP + Adenosylcobyric acid ⇌ Adenosyl cobinamide + ADP + Phosphate + H+ | cytosol | 6.3.1.10 | cdf:CD630_34330 or thv:ADU37_CDS17790 | -
rxn31826_c: Ferroxidase, Iron Ii:Oxygen Oxidoreductase | 4 Fe2+ + O2 + 4 H+ ⇌ 4 fe3 + 2 H2O | cytosol | 1.16.3.1 | hcv:FTV88_2344 or cdf:CD630_28650 or saci:Sinac_7157 | -
rxn03492_c: precorrin-6Y:NADP+ oxidoreductase | Precorrin 6B + NADP ⇌ Precorrin 6A + NADPH + H+ | cytosol | 1.3.1.54 | cdf:CD630_34230 | -
rxn10609_c: threonine-phosphate synthase | ATP + L-Threonine ⇌ L-Threonine phosphate + ADP + H+ | cytosol | 2.7.1.-, 2.7.1.177 | cdf:CD630_34310 | -
rxn04385_c: L-threonine-O-3-phosphate carboxy-lyase | L-Threonine phosphate + H+ → CO2 + (R)-1-Aminopropan-2-yl phosphate | cytosol | 4.1.1.81 | cdf:CD630_34320 or cdc:CD196_2533 | -
rxn04052_c: precorrin-8X methylmutase | Cobalt-precorrin 8 ⇌ H+ + Cobyrinate | cytosol | 5.4.1.2, 5.4.99.60 | cdf:CD630_34300 | -
rxn03512_c: Precorrin 8X 11,12-methylmutase | Precorrin 8 + 3 H+ ⇌ Hydrogenobyrinate | cytosol | 5.4.1.2, 5.4.99.61 | cdf:CD630_34300 | -
rxn38087_c: CobT | Dimethylbenzimidazole + Nicotinate ribonucleotide ⇌ alpha-Ribazole 5'-phosphate + H+ + Niacin | cytosol | 2.4.2.21 | cdf:CD630_34390 | -
rxn03150_c: alpha-ribazole 5-phosphate phosphatase | H2O + alpha-Ribazole 5'-phosphate → alpha-Ribazole + Phosphate | cytosol | 3.1.3.73 | thep:DYI95_010310 or cdf:CD630_34360 | -
rxn38136_c: (S)-4-Amino-5-oxopentanoate 4,5-aminomutase | L-Glutamate1-semialdehyde ⇌ 5-Aminolevulinate | cytosol | 5.4.3.8 | ncn:BZZ01_15460 | -
rxn28081_c: 5-Aminolevulinate hydro-lyase(adding 5-aminolevulinate and | 2 5-Aminolevulinate → 2 H2O + H+ + Porphobilinogen | cytosol | 4.2.1.24 | cdf:CD630_34190 | -
rxn30743_c: (4-[2-carboxyethyl]-3-[carboxymethyl]pyrrol-2-yl)methyltransferase (hydrolysing) | 4 Porphobilinogen + H2O → Hydroxymethylbilane + 4 NH3 | cytosol | 2.5.1.61, 4.3.1.8 | cdf:CD630_34210 | -
rxn31104_c: Hydroxymethylbilane hydro-lyase(cyclizing) | Hydroxymethylbilane ⇌ H2O + UroporphyrinogenIII | cytosol | 4.2.1.75 | ial:IALB_0540 or cdf:CD630_34200 | -
rxn27432_c: Uroporphyrinogen Iii Decarboxylase | UroporphyrinogenIII + 4 H+ → CoproporphyrinogenIII + 4 CO2 | cytosol | 4.1.1.37 | cdf:CD630_17330 | -
rxn32318_c: Coproporphyrinogen-Iii:S-Adenosyl-L-Methionine Oxidoreductase(Decarboxylating) | 2 S-Adenosyl-L-methionine + CoproporphyrinogenIII ⇌ 2 5'-Deoxyadenosine + 2 CO2 + 2 L-Methionine + ProtoporphyrinogenIX | cytosol | 1.3.98.3, 1.3.99.22 | roc:HF520_03170 or hcv:FTV88_0524 or dca:Desca_0473 or grl:LPB144_08830 | -
rxn16331_c: protoporphyrinogen IX:menaquinone oxidoreductase | ProtoporphyrinogenIX + 3 mql7 ⇌ Protoporphyrin + 3 Menaquinol | cytosol | 1.3.5.3 | cdf:CD630_16790 or mhaz:BHR79_08075 | -
rxn38539_c: Magnesium-protoporphyrin IX chelatase | Mg + Protoporphyrin + H2O + ATP ⇌ Mg-protoporphyrin IX + ADP + Phosphate + 3 H+ | cytosol | 6.6.1.1 | cyb:CYB_0714 | -